One subsystem of Leptolyngbya_sp.O-77 (paromita98/RECONSTRUCTION-OF-GENOME-SCALE-METABOLIC-MODEL), a genome-scale metabolic model of an organism or community that the file does not name: 4 reactions and 2 genes.

1. 10-Formyltetrahydrofolate:L-glutamate ligase (ADP-forming), EC 6.3.2.12
   ATP + L-Glutamate + 10-Formyltetrahydrofolate -> Phosphate + H+ + ADP + 10-Formyl-THF-L-glutamate  (cytosol)
   Genes: NZ_AP017367_1_3730760_3732205

2. 2-amino-4-hydroxy-6-hydroxymethyl-7,8-dihydropteridine:4-aminobenzoate 2-amino-4-hydroxydihydropteridine-6-methenyltransferase, EC 2.5.1.15
   ABEE + 6-hydroxymethyl dihydropterin -> H2O + Dihydropteroate  (cytosol)
   Genes: NZ_AP017367_1_2457854_2457039

3. 7,8-dihydropteroate:L-glutamate ligase (ADP-forming), EC 6.3.2.12
   ATP + L-Glutamate + Dihydropteroate -> Phosphate + H+ + ADP + Dihydrofolate  (cytosol)
   Genes: NZ_AP017367_1_3730760_3732205

4. 2-amino-4-hydroxy-6-hydroxymethyl-7,8-dihydropteridine-diphosphate:4-aminobenzoate 2-amino-4-hydroxydihydropteridine-6-methenyltransferase, EC 2.5.1.15
   ABEE + 2-Amino-4-hydroxy-6-hydroxymethyl-7-8-dihydropteridinediphosphate -> PPi + H+ + Dihydropteroate  (cytosol)
   Genes: NZ_AP017367_1_2457854_2457039

Genes: NZ_AP017367_1_3730760_3732205, NZ_AP017367_1_2457854_2457039

Subsystem: tetrahydrofolate biosynthesis II